One subsystem of BiGG (Jingyi-Cai/OptME), a genome-scale metabolic model of an organism or community that the file does not name: 263 reactions.
The model file names no subsystems; reactions are grouped by the subsystem or pathway that their identifiers have in BiGG, VMH, KEGG or MetaCyc, so a group may be only a fragment of its pathway.

- H2O + Leukotriene D4 ER <=> Glycine + Leukotriene E4 cytosol in the cytosol. Leukotriene D4 dipeptidase (EC 3.4.14.6), no gene assigned.
- H2O + Leukotriene C4 ER <=> Glycine + Leukotriene F4 cytosol in the cytosol. Leukotriene C4 carboxypeptidase, no gene assigned.
- L-Glutamate + Leukotriene E4 cytosol <=> H2O + Leukotriene F4 cytosol in the cytosol. Gamma-glutamyltransferase (EC 2.3.2.-), no gene assigned.
- Acetyl-CoA + Leukotriene E4 cytosol <=> N-acetyl-leukotriene E4 + CoA + H+ in the cytosol. RE2360, no gene assigned.
- H+ + Leukotriene B4(1-) + NADPH + O2 => H2O + W-hydroxyl leukotriene B4 + NADP+ in the endoplasmic reticulum. Cytochrome p450 4F12/4F2, no gene assigned.
- H+ + W-hydroxyl leukotriene B4 + NADPH + O2 => 20-dihydroxyleukotriene B4 + H2O + NADP+ in the endoplasmic reticulum. Leukotriene-B4 20-Monooxygenase, no gene assigned.
- 20-dihydroxyleukotriene B4 + H+ + NADPH + O2 => 20-trihydroxy-leukotriene-B4 + H2O + NADP+ in the endoplasmic reticulum. Leukotriene-B4 20-Monooxygenase, no gene assigned.
- H2O + H+ + W-carboxy leukotriene B4 <=> 20-trihydroxy-leukotriene-B4 in the endoplasmic reticulum. RE3016, no gene assigned.
- 20-oxo-leukotriene B4 + H2O <=> 20-dihydroxyleukotriene B4 in the endoplasmic reticulum. RE3017, no gene assigned.
- W-hydroxyl leukotriene B4 + NADPH + 1.5 O2 => 2 H2O + W-carboxy leukotriene B4 + NADP+ in the endoplasmic reticulum. Cytochrome p450 leukotriene B4, no gene assigned.
- 20-oxo-leukotriene B4 + H2O + NAD+ <=> 2 H+ + W-carboxy leukotriene B4 + NADH in the endoplasmic reticulum. Aldehyde Dehydrogenase (NAD+), no gene assigned.
- ATP + CoA + W-carboxy leukotriene B4 => 20-CoA-20-oxo-leukotriene B4 + AMP + Diphosphate in the endoplasmic reticulum. RE3562, no gene assigned.
- W-hydroxyl leukotriene B4 + NAD+ <=> 20-oxo-leukotriene B4 + H+ + NADH in the endoplasmic reticulum. Alcohol Dehydrogenase, no gene assigned.
- Arachidonic acid + H+ + NADPH + 2 O2 => H2O + NADP+ + Prostaglandin H2 in the endoplasmic reticulum. Prostaglandin G/H synthase, no gene assigned.
- Prostaglandin H2 => Thromboxane A2 in the endoplasmic reticulum. Thromboxane-A synthase (EC 5.3.99.5), no gene assigned.
- H2O + Thromboxane A2 <=> Thromboxane-b2 in the endoplasmic reticulum. RE3477, no gene assigned.
- H2O + Thromboxane A2 <=> Thromboxane-b2 in the endoplasmic reticulum. HMR 1315, no gene assigned.
- Prostaglandin H2 <=> Prostaglandin D2 in the endoplasmic reticulum. Prostaglandin-H2 D-isomerase [Precursor] (EC 5.3.99.2), no gene assigned.
- Prostaglandin D2 <=> Prostaglandin J2 + H2O in the endoplasmic reticulum. RE2079, no gene assigned.
- Prostaglandin J2 + Reduced glutathione <=> S-(PGJ2)-glutathione in the endoplasmic reticulum. RE3533, no gene assigned.
- Prostaglandin J2 <=> Delta12-Prostaglandin J2 in the endoplasmic reticulum. RE3421, no gene assigned.
- Prostaglandin D2 <=> Delta12-Prostaglandin J2 + H2O in the endoplasmic reticulum. RE3524, no gene assigned.
- Delta12-Prostaglandin J2 + Reduced glutathione <=> S-(9-deoxy-delta9,12-PGD2)-glutathione in the endoplasmic reticulum. RE3534, no gene assigned.
- 2 H+ + Prostaglandin D2 <=> 9-deoxy-delta12-PGD2 + H2O in the endoplasmic reticulum. RE3535, no gene assigned.
- 9-deoxy-delta12-PGD2 + Reduced glutathione <=> S-(9-deoxy-delta12-PGD2)-glutathione in the endoplasmic reticulum. RE3532, no gene assigned.
- Prostaglandin H2 <=> Prostaglandin E2 in the endoplasmic reticulum. Prostaglandin E synthase (EC 5.3.99.3), no gene assigned.
- Prostaglandin H2 <=> Prostaglandin I2 in the endoplasmic reticulum. Prostaglandin I2 synthase (EC 5.3.99.4), no gene assigned.
- H2O + Prostaglandin I2 <=> 6-oxo-prostaglandin F1alpha in the endoplasmic reticulum. RE2958, no gene assigned.
- H2O + Prostaglandin H2 => Prostaglandin-g2 + 2 H+ in the endoplasmic reticulum. Prostaglandin-Endoperoxide Synthase, no gene assigned.
- H2O + H+ + Thromboxane A2 => Thromboxane B2 cytosol in the cytosol. TXBS, no gene assigned.
- H2O + Thromboxane A2 <=> Thromboxane B2 cytosol in the cytosol. Formation of Thromboxane B2, no gene assigned.
- NAD+ + Thromboxane B2 cytosol => 11-dehydrothromboxane B2 + H+ + NADH in the cytosol. NAD Dependent 11-Hydroxythromboxane B2 Dehydrogenase, no gene assigned.
- 11-dehydrothromboxane B2 + H+ + NADH <=> Thromboxane-b2 + NAD+ in the cytosol. HMR 1317, no gene assigned.
- Anandamide + H2O <=> Arachidonic acid + Ethanolamine in the cytosol. RE1978, no gene assigned.
- Arachidonic acid + O2 => 12R-Hydroperoxyeicosatetraenoate in the cytosol. Arachidonate 12-lipoxygenase R (EC 1.13.11.-), no gene assigned.
- Arachidonic acid + H+ + NADPH + 2 O2 => H2O + NADP+ + Prostaglandin H2 in the cytosol. Prostaglandin G/H synthase, no gene assigned.
- Prostaglandin H2 <=> Prostaglandin D2 in the cytosol. Prostaglandin-H2 D-isomerase [Precursor] (EC 5.3.99.2), no gene assigned.
- Prostaglandin J2 + H2O <=> Prostaglandin D2 in the cytosol. HMR 1332, no gene assigned.
- Prostaglandin D2 <=> 15-deoxy-PGD2 + H2O in the cytosol. RE3422, no gene assigned.
- H+ + NADPH + Prostaglandin D2 <=> NADP+ + Prostaglandin F2alpha in the cytosol. (5Z, 13E)- (15S)-9Alpha, 11Alpha, 15-Trihydroxyprosta-5, 13-Dienoate:NADP+ 11-Oxidoreductase, no gene assigned.
- NAD+ + Prostaglandin F2alpha => H+ + NADH + Prostaglandin H2 in the cytosol. HMR 1325, no gene assigned.
- Prostaglandin H2 <=> Malonic dialdehyde + 12S-HHT + 2 H+ in the cytosol. Thromboxane-A Synthase, no gene assigned.
- Prostaglandin H2 <=> Malonic dialdehyde + 12S-HHT + H+ in the cytosol. RE1077, no gene assigned.
- Prostaglandin H2 <=> Prostaglandin E2 in the cytosol. Prostaglandin E synthase (EC 5.3.99.3), no gene assigned.
- H+ + NADPH + Prostaglandin E2 => NADP+ + Prostaglandin F2alpha in the cytosol. Carbonyl reductase [NADPH] 1 (EC 1.1.1.189), no gene assigned.
- Prostaglandin F2alpha + Reduced thioredoxin => Prostaglandin H2 + Oxidized thioredoxin in the cytosol. Prostaglandin F2alpha synthase, no gene assigned.
- NADP+ + Prostaglandin F2alpha <=> H+ + NADPH + Prostaglandin H2 in the cytosol. Prostaglandin-F Synthase, no gene assigned.
- NAD+ + Prostaglandin F2alpha <=> 15-Keto-Prostaglandin F2A + H+ + NADH in the cytosol. Formation of 15-Keto-Prostaglandin F2A, no gene assigned.
- Prostaglandin PGE2 3-glyceryl ester + H2O <=> Glycerol + H+ + Prostaglandin E2 in the cytosol. RE2068, no gene assigned.
- Prostaglandin PGE2 1-glyceryl ester + H2O <=> Glycerol + H+ + Prostaglandin E2 in the cytosol. RE2067, no gene assigned.
- Prostaglandin E2 <=> Prostaglandin-b2 + H2O in the cytosol. RE2069, no gene assigned.
- Prostaglandin-c2 <=> Prostaglandin-b2 in the cytosol. Prostaglandin-A1 Delta-Isomerase, no gene assigned.
- Prostaglandin A2 + H2O <=> Prostaglandin E2 in the cytosol. HMR 1321, no gene assigned.
- Arachidonic acid + O2 => 12-Hydroperoxyeicosa-5,8,10,14-tetraenoate in the cytosol. Arachidonate 12-lipoxygenase, no gene assigned.
- Arachidonic acid + O2 => 15-Hydroperoxyeicosatetraenoic acid in the cytosol. Arachidonate 15-lipoxygenase (EC 1.13.11.33), no gene assigned.
- 15-Hydroperoxyeicosatetraenoic acid <=> 15(S)-HEPE + H2O in the cytosol. RE3490, no gene assigned.
- Arachidonic acid + O2 => 5-Hydroperoxy-6-trans-8,11,14-cis-eicosatetraenoate in the cytosol. Arachidonate 5-lipoxygenase (EC 1.13.11.34), no gene assigned.
- 5-Hydroperoxy-6-trans-8,11,14-cis-eicosatetraenoate => H2O + Leukotriene A4 cytosol in the cytosol. Arachidonate 5-lipoxygenase (EC 1.13.11.34), no gene assigned.
- H2O + Leukotriene A4 cytosol => Leukotriene B4(1-) in the cytosol. Leukotriene A-4 hydrolase (EC 3.3.2.6), no gene assigned.
- Leukotriene B4(1-) + NAD+ <=> 12-oxo-leukotriene B4 + H+ + NADH in the cytosol. Carbonyl Reductase (NADPH), no gene assigned.
- 12-oxo-leukotriene B4 + Reduced glutathione <=> 12-oxo-c-LTB3 in the cytosol. RE1818, no gene assigned.
- 12-oxo-c-LTB3 + H+ + NADPH <=> 10,11-dihydro-12R-hydroxy-leukotriene C4 + NADP+ in the cytosol. RE1819, no gene assigned.
- 12-oxo-leukotriene B4 + H+ + NADPH + O2 => 12-oxo-20-hydroxy-leukotriene B4 + H2O + NADP+ in the cytosol. RE3018, no gene assigned.
- 12-oxo-20-hydroxy-leukotriene B4 + H+ + NADPH + O2 => 12-oxo-20-dihydroxy-leukotriene B4 + H2O + NADP+ in the cytosol. RE3019, no gene assigned.
- 12-oxo-20-dihydroxy-leukotriene B4 + H+ + NADPH + O2 => 12-oxo-20-trihydroxy-leukotriene B4 + H2O + NADP+ in the cytosol. RE3020, no gene assigned.
- 12-oxo-20-trihydroxy-leukotriene B4 <=> 12-oxo-20-carboxy-leukotriene B4 + H2O + H+ in the cytosol. RE3022, no gene assigned.
- 12-oxo-20-carboxy-leukotriene B4 + H+ + NADPH <=> 12-oxo-10,11-dihydro-20-COOH-LTB4 + NADP+ in the cytosol. RE3596, no gene assigned.
- 12-oxo-20-dihydroxy-leukotriene B4 <=> 12,20-dioxo-leukotriene B4 + H2O in the cytosol. RE3021, no gene assigned.
- 12-oxo-leukotriene B4 + H+ + NADPH <=> 10,11-dihydro-12-oxo-LTB4 + NADP+ in the cytosol. RE3430, no gene assigned.
- 10,11-dihydro-12-oxo-LTB4 + H+ + NADPH <=> 10,11-dihydro-leukotriene B4 + NADP+ in the cytosol. Carbonyl Reductase (NADPH), no gene assigned.
- 10,11-dihydro-leukotriene B4 + ATP + CoA => 10,11-dihydro-LTB4-CoA + AMP + Diphosphate in the cytosol. RE3446, no gene assigned.
- 10,11-dihydro-leukotriene B4 <=> 10,11-dihydro-12-epi-leukotriene B4 in the cytosol. RE3431, no gene assigned.
- 10,11-dihydro-12-epi-leukotriene B4 + H+ + NADPH + O2 => 20-OH-10,11-dihydro-leukotriene B4 + H2O + NADP+ in the cytosol. Leukotriene-B4 20-Monooxygenase, no gene assigned.
- 20-OH-10,11-dihydro-leukotriene B4 + H+ + NADPH + O2 => 10,11-dihydro-20-dihydroxy-LTB4 + H2O + NADP+ in the cytosol. Leukotriene-B4 20-Monooxygenase, no gene assigned.
- 10,11-dihydro-20-dihydroxy-LTB4 + H+ + NADPH + O2 => 10,11-dihydro-20-trihydroxy-leukotriene B4 + H2O + NADP+ in the cytosol. Leukotriene-B4 20-Monooxygenase, no gene assigned.
- 10,11-dihydro-20-trihydroxy-leukotriene B4 <=> 20-COOH-10,11-dihydro-LTB4 + H2O + H+ in the cytosol. RE3437, no gene assigned.
- H+ + W-carboxy leukotriene B4 + NADPH <=> 20-COOH-10,11-dihydro-LTB4 + NADP+ in the cytosol. Carbonyl Reductase (NADPH), no gene assigned.
- 12-oxo-leukotriene B4 + H+ + NADH <=> 10,11-dihydro-12-oxo-LTB4 + NAD+ in the cytosol. RE3430C, no gene assigned.
- 1-lyso-2-arachidonoyl-phosphatidate + H2O => 2-Arachidonoylglycerol + Phosphate in the Golgi apparatus. RE2051, no gene assigned.
- 1-lyso-2-arachidonoyl-phosphatidate + H2O => 2-Arachidonoylglycerol + Phosphate in the endoplasmic reticulum. RE2051, no gene assigned.
- 2-Arachidonoylglycerol + O2 => 12-hydroperoxyeicosatetraenoate glyceryl ester in the endoplasmic reticulum. RE2050, no gene assigned.
- Prostaglandin PGE2 glyceryl ester <=> Prostaglandin PGB2 glyceryl ester + H2O in the cytosol. RE2070, no gene assigned.
- Acetyl-CoA + Leukotriene E4 cytosol <=> N-acetyl-leukotriene E4 + CoA + H+ in the nucleus. RE2360, no gene assigned.
- Leukotriene B4(1-) + NAD+ <=> 12-oxo-leukotriene B4 + H+ + NADH in the mitochondrion. Carbonyl Reductase (NADPH), no gene assigned.
- 12-oxo-leukotriene B4 + H+ + NADH <=> 10,11-dihydro-12-oxo-LTB4 + NAD+ in the mitochondrion. RE3430, no gene assigned.
- 10,11-dihydro-12-oxo-LTB4 + H+ + NADPH <=> 10,11-dihydro-12-epi-leukotriene B4 + NADP+ in the mitochondrion. Carbonyl Reductase (NADPH), no gene assigned.
- 10,11-dihydro-12-epi-leukotriene B4 + ATP + CoA => 10,11-dihydro-LTB4-CoA + AMP + Diphosphate in the mitochondrion. RE3446, no gene assigned.
- 10,11-dihydro-LTB4-CoA + O2 => 5(S),12(R)-dihydroxy-eicosa-2,8-trans-6,14-cis-tetraenoyl-CoA + Hydrogen peroxide in the mitochondrion. RE3445, no gene assigned.
- 5(S),12(R)-dihydroxy-eicosa-2,8-trans-6,14-cis-tetraenoyl-CoA + H2O <=> 3(S),5(S),12(R)-trihydroxy-eicosa-8-trans-6,14-cis-trienoyl-CoA in the mitochondrion. RE3447, no gene assigned.
- 3(S),5(S),12(R)-trihydroxy-eicosa-8-trans-6,14-cis-trienoyl-CoA + NAD+ <=> 3-oxo-5(S),12(R)-dihydroxy-eicosa-8-trans-6,14-cis-trienoyl-CoA + H+ + NADH in the mitochondrion. RE3448, no gene assigned.
- 3-oxo-5(S),12(R)-dihydroxy-eicosa-8-trans-6,14-cis-trienoyl-CoA + CoA <=> 3(S),10(R)-OH-octadeca-6-trans-4,12-cis-trienoyl-CoA + Acetyl-CoA in the mitochondrion. RE3443, no gene assigned.
- 3(S),10(R)-OH-octadeca-6-trans-4,12-cis-trienoyl-CoA + H2O => 3(S),10(R)-OH-octadeca-6-trans-4,12-cis-trienoate + CoA + H+ in the mitochondrion. RE3444, no gene assigned.
- 3,5-dioxo-12(R)-hydroxy-eicosa-8E,10E,14Z-trienoyl-CoA + CoA <=> 3-oxo-10(R)-hydroxy-octadeca-6E,8E,12Z-trienoyl-CoA + Acetyl-CoA in the mitochondrion. RE3336, no gene assigned.
- 3-oxo-10(R)-hydroxy-octadeca-6E,8E,12Z-trienoyl-CoA + H2O => 3-oxo-10(R)-hydroxy-octadeca-6E,8E,12Z-trienoate + CoA + H+ in the mitochondrion. RE3339, no gene assigned.
- 18,20-dioxo-20-CoA-leukotriene B4 + CoA <=> 18-CoA-18-oxo-dinorleukotriene B4 + Acetyl-CoA in the mitochondrion. RE3559, no gene assigned.
- 18-CoA-18-oxo-dinorleukotriene B4 + H2O <=> Omega-carboxy-trinor-leukotriene B4 + CoA + H+ in the mitochondrion. RE3560, no gene assigned.
- 3,5-dioxo-12(S)-hydroxy-eicosa-8E,10E,14Z-trienoyl-CoA + CoA <=> 3-oxo-10(S)-hydroxy-octadeca-6E,8E,12Z-trienoyl-CoA + Acetyl-CoA in the mitochondrion. RE3342, no gene assigned.
- 3-oxo-10(S)-hydroxy-octadeca-6E,8E,12Z-trienoyl-CoA + H2O => 3-oxo-10(S)-hydroxy-octadeca-6E,8E,12Z-trienoate + CoA + H+ in the mitochondrion. RE3343, no gene assigned.
- 12-oxo-leukotriene B4 + Reduced glutathione <=> 12-oxo-c-LTB3 in the mitochondrion. RE1818, no gene assigned.
- 12-oxo-c-LTB3 + H+ + NADPH <=> 10,11-dihydro-12R-hydroxy-leukotriene C4 + NADP+ in the mitochondrion. RE1819, no gene assigned.
- Leukotriene B4(1-) + NAD+ <=> 12-oxo-leukotriene B4 + H+ + NADH in the endoplasmic reticulum. RE3010, no gene assigned.
- 12-oxo-leukotriene B4 + Reduced glutathione <=> 12-oxo-c-LTB3 in the endoplasmic reticulum. RE1818, no gene assigned.
- 12-oxo-leukotriene B4 + H+ + NADPH + O2 => 12-oxo-20-hydroxy-leukotriene B4 + H2O + NADP+ in the endoplasmic reticulum. RE3018, no gene assigned.
- 12-oxo-20-hydroxy-leukotriene B4 + H+ + NADPH + O2 => 12-oxo-20-dihydroxy-leukotriene B4 + H2O + NADP+ in the endoplasmic reticulum. RE3019, no gene assigned.
- 12-oxo-20-dihydroxy-leukotriene B4 + H+ + NADPH + O2 => 12-oxo-20-trihydroxy-leukotriene B4 + H2O + NADP+ in the endoplasmic reticulum. RE3020, no gene assigned.
- Leukotriene B4(1-) + NAD+ <=> 12-oxo-leukotriene B4 + H+ + NADH in the peroxisome. Carbonyl Reductase (NADPH), no gene assigned.
- 12-oxo-leukotriene B4 + H+ + NADH <=> 10,11-dihydro-12-oxo-LTB4 + NAD+ in the peroxisome. RE3430, no gene assigned.
- 10,11-dihydro-12-oxo-LTB4 + H+ + NADPH <=> 10,11-dihydro-12-epi-leukotriene B4 + NADP+ in the peroxisome. Carbonyl Reductase (NADPH), no gene assigned.
- 10,11-dihydro-12-epi-leukotriene B4 + ATP + CoA => 10,11-dihydro-LTB4-CoA + AMP + Diphosphate in the peroxisome. RE3446, no gene assigned.
- 10,11-dihydro-LTB4-CoA + O2 => 5(S),12(R)-dihydroxy-eicosa-2,8-trans-6,14-cis-tetraenoyl-CoA + Hydrogen peroxide in the peroxisome. RE3445, no gene assigned.
- 5(S),12(R)-dihydroxy-eicosa-2,8-trans-6,14-cis-tetraenoyl-CoA + H2O <=> 3(S),5(S),12(R)-trihydroxy-eicosa-8-trans-6,14-cis-trienoyl-CoA in the peroxisome. RE3447, no gene assigned.
- 3(S),5(S),12(R)-trihydroxy-eicosa-8-trans-6,14-cis-trienoyl-CoA + NAD+ <=> 3-oxo-5(S),12(R)-dihydroxy-eicosa-8-trans-6,14-cis-trienoyl-CoA + H+ + NADH in the peroxisome. RE3448, no gene assigned.
- 3-oxo-5(S),12(R)-dihydroxy-eicosa-8-trans-6,14-cis-trienoyl-CoA + CoA <=> 3(S),10(R)-OH-octadeca-6-trans-4,12-cis-trienoyl-CoA + Acetyl-CoA in the peroxisome. RE3443, no gene assigned.
- 3(S),10(R)-OH-octadeca-6-trans-4,12-cis-trienoyl-CoA + H2O => 3(S),10(R)-OH-octadeca-6-trans-4,12-cis-trienoate + CoA + H+ in the peroxisome. RE3444, no gene assigned.
- 3,5-dioxo-12(S)-hydroxy-eicosa-8E,10E,14Z-trienoyl-CoA + CoA <=> 3-oxo-10(S)-hydroxy-octadeca-6E,8E,12Z-trienoyl-CoA + Acetyl-CoA in the peroxisome. RE3342, no gene assigned.
- 3-oxo-10(S)-hydroxy-octadeca-6E,8E,12Z-trienoyl-CoA + H2O => 3-oxo-10(S)-hydroxy-octadeca-6E,8E,12Z-trienoate + CoA + H+ in the peroxisome. RE3343, no gene assigned.
- 18,20-dioxo-20-CoA-leukotriene B4 + CoA <=> 18-CoA-18-oxo-dinorleukotriene B4 + Acetyl-CoA in the peroxisome. RE3559, no gene assigned.
- 18-CoA-18-oxo-dinorleukotriene B4 + H2O <=> Omega-carboxy-trinor-leukotriene B4 + CoA + H+ in the peroxisome. RE3560, no gene assigned.
- CoA-20-COOH-18-oxo-LTE4 + CoA <=> CoA-omega-COOH-dinor-LTE4 + Acetyl-CoA in the peroxisome. RE3575, no gene assigned.
- CoA-omega-COOH-dinor-LTE4 + O2 => CoA-18-COOH-16E-dinor-LTE5 + Hydrogen peroxide in the peroxisome. RE3580, no gene assigned.
- CoA-18-COOH-16E-dinor-LTE5 + H+ + NADPH <=> CoA-18-COOH-15E-dinor-LTE4 + NADP+ in the peroxisome. RE3581, no gene assigned.
- CoA-omega-COOH-dinor-LTE4 + H2O <=> 18-carboxy-dinor-LTE4 + CoA + H+ in the peroxisome. RE3574, no gene assigned.
- 3,5-dioxo-12(R)-hydroxy-eicosa-8E,10E,14Z-trienoyl-CoA + CoA <=> 3-oxo-10(R)-hydroxy-octadeca-6E,8E,12Z-trienoyl-CoA + Acetyl-CoA in the peroxisome. RE3336, no gene assigned.
- 3-oxo-10(R)-hydroxy-octadeca-6E,8E,12Z-trienoyl-CoA + H2O => 3-oxo-10(R)-hydroxy-octadeca-6E,8E,12Z-trienoate + CoA + H+ in the peroxisome. RE3339, no gene assigned.
- 12-oxo-leukotriene B4 + Reduced glutathione <=> 12-oxo-c-LTB3 in the peroxisome. RE1818, no gene assigned.
- 12-oxo-c-LTB3 + H+ + NADPH <=> 10,11-dihydro-12R-hydroxy-leukotriene C4 + NADP+ in the peroxisome. RE1819, no gene assigned.
- W-hydroxyl leukotriene B4 + NAD+ <=> 20-oxo-leukotriene B4 + H+ + NADH in the mitochondrion. Alcohol Dehydrogenase, no gene assigned.
- 20-oxo-leukotriene B4 + H2O + NAD+ <=> 2 H+ + W-carboxy leukotriene B4 + NADH in the mitochondrion. Aldehyde Dehydrogenase (NAD+), no gene assigned.
- ATP + CoA + W-carboxy leukotriene B4 => 20-CoA-20-oxo-leukotriene B4 + AMP + Diphosphate in the mitochondrion. RE3562, no gene assigned.
- 20-CoA-20-oxo-leukotriene B4 + O2 => 18E-20-oxo-20-CoA-LTB4 + Hydrogen peroxide in the mitochondrion. RE3561, no gene assigned.
- 18E-20-oxo-20-CoA-LTB4 + H2O <=> 20-CoA-20-oxo-18R-hydroxyleucotriene B4 in the mitochondrion. RE3563, no gene assigned.
- 20-CoA-20-oxo-18R-hydroxyleucotriene B4 + NAD+ <=> 18,20-dioxo-20-CoA-leukotriene B4 + H+ + NADH in the mitochondrion. RE3564, no gene assigned.
- H+ + W-carboxy leukotriene B4 + NADPH <=> 20-COOH-10,11-dihydro-LTB4 + NADP+ in the mitochondrion. Carbonyl Reductase (NADPH), no gene assigned.
- 20-oxo-leukotriene B4 + H2O + NAD+ <=> 2 H+ + W-carboxy leukotriene B4 + NADH in the cytosol. Aldehyde Dehydrogenase (NAD+), no gene assigned.
- ATP + CoA + W-carboxy leukotriene B4 => 20-CoA-20-oxo-leukotriene B4 + AMP + Diphosphate in the cytosol. RE3562, no gene assigned.
- 6-trans-leukotriene B4 + NADP+ <=> 5-oxo-6-trans-leukotriene B4 + H+ + NADPH in the cytosol. Carbonyl Reductase (NADPH), no gene assigned.
- 5-oxo-6E-12-epi-leukotriene B4 + H+ + NADPH <=> 6,7-dihydro-5-oxo-12-epi-leukotriene B + NADP+ in the cytosol. RE3308, no gene assigned.
- 6,7-dihydro-5-oxo-12-epi-leukotriene B + ATP + CoA => 5-oxo-12(S)-hydroxy-eicosa-8E,10E,14Z-trienoyl-CoA + AMP + Diphosphate in the cytosol. RE3345, no gene assigned.
- 5-oxo-6E-12-epi-leukotriene B4 + H+ + NADPH <=> 6,7-dihydro-5-oxo-12-epi-leukotriene B + NADP+ in the endoplasmic reticulum. RE3308, no gene assigned.
- 6,7-dihydro-5-oxo-12-epi-leukotriene B + ATP + CoA => 5-oxo-12(S)-hydroxy-eicosa-8E,10E,14Z-trienoyl-CoA + AMP + Diphosphate in the endoplasmic reticulum. RE3345, no gene assigned.
- 6,7-dihydro-5-oxo-12-epi-leukotriene B + ATP + CoA => 5-oxo-12(R)-hydroxy-eicosa-8E,10E,14Z-trienoyl-CoA + AMP + Diphosphate in the endoplasmic reticulum. RE3335, no gene assigned.
- 6,7-dihydro-leukotriene B4 + NADP+ <=> 6,7-dihydro-5-oxo-leukotriene B4 + H+ + NADPH in the cytosol. RE3310, no gene assigned.
- 6,7-dihydro-5-oxo-leukotriene B4 + ATP + CoA => 5-oxo-12(R)-hydroxy-eicosa-8E,10E,14Z-trienoyl-CoA + AMP + Diphosphate in the cytosol. RE3335, no gene assigned.
- 6,7-dihydro-leukotriene B4 + NADP+ <=> 6,7-dihydro-5-oxo-leukotriene B4 + H+ + NADPH in the endoplasmic reticulum. RE3310, no gene assigned.
- 3-oxo-10(R)-hydroxy-octadeca-6E,8E,12Z-trienoyl-CoA + H2O => 3-oxo-10(R)-hydroxy-octadeca-6E,8E,12Z-trienoate + CoA + H+ in the cytosol. RE3339, no gene assigned.
- 3(S),12(S)-dihydroxy-5-oxo-eicosa-8E,10E,14Z-trienoyl-CoA + NAD+ <=> 3,5-dioxo-12(S)-hydroxy-eicosa-8E,10E,14Z-trienoyl-CoA + H+ + NADH in the cytosol. RE3340, no gene assigned.
- 3-oxo-10(S)-hydroxy-octadeca-6E,8E,12Z-trienoyl-CoA + H2O => 3-oxo-10(S)-hydroxy-octadeca-6E,8E,12Z-trienoate + CoA + H+ in the cytosol. RE3343, no gene assigned.
- 10,11-dihydro-12-epi-leukotriene B4 + H+ + NADPH + O2 => 20-OH-10,11-dihydro-leukotriene B4 + H2O + NADP+ in the endoplasmic reticulum. RE3434, no gene assigned.
- 20-OH-10,11-dihydro-leukotriene B4 + H+ + NADPH + O2 => 10,11-dihydro-20-dihydroxy-LTB4 + H2O + NADP+ in the endoplasmic reticulum. RE3436, no gene assigned.
- 10,11-dihydro-20-dihydroxy-LTB4 + H+ + NADPH + O2 => 10,11-dihydro-20-trihydroxy-leukotriene B4 + H2O + NADP+ in the endoplasmic reticulum. RE3435, no gene assigned.
- 10,11-dihydro-12-epi-leukotriene B4 + ATP + CoA => 10,11-dihydro-LTB4-CoA + AMP + Diphosphate in the endoplasmic reticulum. RE3446, no gene assigned.
- O2 + Timnodonic acid C20:5, n-3 => 5-hydroperoxy-EPA in the nucleus. RE3485, no gene assigned.
- O2 + Timnodonic acid C20:5, n-3 => 15(R)-hydroperoxy-EPE in the nucleus. RE3488, no gene assigned.
- O2 + Timnodonic acid C20:5, n-3 => 15(R)-hydroperoxy-EPE in the endoplasmic reticulum. Prostaglandin-Endoperoxide Synthase, no gene assigned.
- PGH3 <=> Prostaglandin E3 in the nucleus. RE3496, no gene assigned.
- 5(S),6(S)-epoxy-15(R)-HEPE + H2O <=> 15-epi-lipoxin A5 in the peroxisome. RE3501, no gene assigned.
- 18R-HEPE + O2 => 5,6-epoxy,18R-HEPE + H2O in the nucleus. RE3503, no gene assigned.
- 9-deoxy-delta12-PGD2 + Reduced glutathione <=> S-(9-deoxy-delta12-PGD2)-glutathione in the cytosol. RE3532, no gene assigned.
- S-(9-deoxy-delta12-PGD2)-glutathione + H+ + NADPH <=> S-(11-hydroxy-9-deoxy-delta12-PGD2)-glutathione + NADP+ in the cytosol. RE3537, no gene assigned.
- 9-deoxy-delta12-PGD2 + Reduced glutathione <=> S-(9-deoxy-delta12-PGD2)-glutathione in the mitochondrion. RE3532, no gene assigned.
- Prostaglandin J2 + Reduced glutathione <=> S-(PGJ2)-glutathione in the mitochondrion. RE3533, no gene assigned.
- H+ + Leukotriene E4 cytosol + NADPH + O2 => 20-hydroxy-leukotriene E4(1-) + H2O + NADP+ in the peroxisome. RE3550, no gene assigned.
- 20-hydroxy-leukotriene E4(1-) + NAD+ <=> 20-oxo-leukotriene E4 + H+ + NADH in the peroxisome. RE3551, no gene assigned.
- 20-oxo-leukotriene E4 + H2O + NAD+ => 20-COOH-leukotriene E4 + 2 H+ + NADH in the peroxisome. RE3552, no gene assigned.
- 20-COOH-leukotriene E4 + ATP + CoA => CoA-20-COOH-LTE4 + AMP + Diphosphate in the peroxisome. RE3577, no gene assigned.
- CoA-20-COOH-LTE4 + O2 => 18E-20-oxo-20-CoA-LTE4 + Hydrogen peroxide in the peroxisome. RE3576, no gene assigned.
- 18E-20-oxo-20-CoA-LTE4 + H2O <=> 18(R)-hydroxy-20-oxo-20-CoA-LTE4 in the peroxisome. RE3578, no gene assigned.
- CoA-20-COOH-18-oxo-LTE4 + H+ + NADH <=> 18(R)-hydroxy-20-oxo-20-CoA-LTE4 + NAD+ in the peroxisome. RE3572, no gene assigned.
- Prostaglandin A2 + Reduced glutathione <=> S-(PGA2)-glutathione in the endoplasmic reticulum. RE3554, no gene assigned.
- Prostaglandin A1(1-) + Reduced glutathione <=> S-(PGA1)-glutathione in the mitochondrion. RE3557, no gene assigned.
- Prostaglandin A1(1-) + Reduced glutathione <=> S-(PGA1)-glutathione in the endoplasmic reticulum. RE3557, no gene assigned.
- 18-CoA-18-oxo-dinorleukotriene B4 + H2O <=> Omega-carboxy-trinor-leukotriene B4 + CoA + H+ in the cytosol. RE3560, no gene assigned.
- ATP + CoA + W-carboxy leukotriene B4 => 20-CoA-20-oxo-leukotriene B4 + AMP + Diphosphate in the peroxisome. RE3562, no gene assigned.
- 20-CoA-20-oxo-leukotriene B4 + O2 => 18E-20-oxo-20-CoA-LTB4 + Hydrogen peroxide in the peroxisome. RE3561, no gene assigned.
- 18E-20-oxo-20-CoA-LTB4 + H2O <=> 20-CoA-20-oxo-18R-hydroxyleucotriene B4 in the peroxisome. RE3563, no gene assigned.
- 20-CoA-20-oxo-18R-hydroxyleucotriene B4 + NAD+ <=> 18,20-dioxo-20-CoA-leukotriene B4 + H+ + NADH in the peroxisome. RE3564, no gene assigned.
- 20-CoA-20-oxo-18R-hydroxyleucotriene B4 + NAD+ <=> 18,20-dioxo-20-CoA-leukotriene B4 + H+ + NADH in the cytosol. RE3564, no gene assigned.
- Prostaglandin A2 <=> Prostaglandin-c2 in the cytosol. RE3566, no gene assigned.
- 13E-tetranor-16-oxo-16-CoA-LTE4 + H2O <=> 13E-tetranor-16-carboxy-LTE4 + CoA + H+ in the peroxisome. RE3586, no gene assigned.
- 12-oxo-20-carboxy-leukotriene B4 + H+ + NADPH <=> 12-oxo-10,11-dihydro-20-COOH-LTB4 + NADP+ in the peroxisome. RE3596, no gene assigned.
- H+ + W-carboxy leukotriene B4 + NADPH <=> 20-COOH-10,11-dihydro-LTB4 + NADP+ in the peroxisome. Carbonyl Reductase (NADPH), no gene assigned.
- Delta12-Prostaglandin J2 <=> Prostaglandin J2 in the cytosol. HMR 1373, no gene assigned.
- Prostaglandin J2 <=> 15-deoxy-prostaglandin J2 + H2O in the cytosol. RE2080, no gene assigned.
- Delta12-Prostaglandin J2 <=> 15-deoxy-prostaglandin J2 + H2O in the cytosol. RE3423, no gene assigned.
- Prostaglandin J2 + Reduced glutathione <=> S-(PGJ2)-glutathione in the cytosol. RE3533, no gene assigned.
- Dihomo-gamma-linolenic acid (n-6) + 2 O2 => Prostaglandin G1 in the cytosol. Prostaglandin-Endoperoxide Synthase, no gene assigned.
- H+ + NADPH + (13E)-11alpha-Hydroxy-9,15-dioxoprost-13-enoate => NADP+ + Prostaglandin E1 in the cytosol. Carbonyl reductase [NADPH] 1 (EC 1.1.1.197), no gene assigned.
- Prostaglandin E1 <=> Prostaglandin A1(1-) + H2O in the cytosol. RE3568, no gene assigned.
- Prostaglandin A1(1-) + Reduced glutathione <=> S-(PGA1)-glutathione in the cytosol. RE3557, no gene assigned.
- Prostaglandin A1(1-) <=> Prostaglandin C1(1-) in the cytosol. RE3556 (EC 5.3.3.9), no gene assigned.
- Prostaglandin C1(1-) <=> Prostaglandin-b1 in the cytosol. Prostaglandin-A1 Delta-Isomerase, no gene assigned.
- Prostaglandin H1 <=> Prostaglandin E1 in the cytosol. Prostaglandin-E Synthase, no gene assigned.
- Reduced glutathione + Leukotriene A4 cytosol => Leukotriene C4 ER in the endoplasmic reticulum. Leukotriene C4 synthase (EC 4.4.1.20), no gene assigned.
- H2O + Leukotriene C4 ER <=> L-Glutamate + Leukotriene D4 ER in the endoplasmic reticulum. Gamma-glutamyltransferase 5 (EC 3.4.19.14), no gene assigned.
- Arachidonic acid + H+ + NADPH + O2 => 12 hydroxy arachidonic acid + H2O + NADP+ in the endoplasmic reticulum. Cytochrome P450 4B1, no gene assigned.
- Arachidonic acid + H+ + NADPH + O2 => H2O + NADP+ + W-hydroxyl arachidonic acid in the endoplasmic reticulum. Cytochrome p450 4F12/4F2, no gene assigned.
- Arachidonic acid + H+ + NADPH + O2 => 18 hydroxy arachidonic acid + H2O + NADP+ in the endoplasmic reticulum. Cytochrome p450 4F8, no gene assigned.
- 1-lyso-2-arachidonoyl-phosphatidate + H2O => 2-Arachidonoylglycerol + Phosphate in the cytosol. RE2051, no gene assigned.
- 2-Arachidonoylglycerol + O2 => 12-hydroperoxyeicosatetraenoate glyceryl ester in the cytosol. RE2050, no gene assigned.
- Prostaglandin E2 <=> Prostaglandin A2 + H2O in the mitochondrion. RE2078, no gene assigned.
- Prostaglandin A2 + Reduced glutathione <=> S-(PGA2)-glutathione in the mitochondrion. RE3554, no gene assigned.
- H+ + W-hydroxyl leukotriene B4 + NADPH + O2 => 20-dihydroxyleukotriene B4 + H2O + NADP+ in the cytosol. RE3014, no gene assigned.
- 20-dihydroxyleukotriene B4 + H+ + NADPH + O2 => 20-trihydroxy-leukotriene-B4 + H2O + NADP+ in the cytosol. RE3015, no gene assigned.
- 6E-12-epi-leukotriene B4 + NADP+ <=> 5-oxo-6E-12-epi-leukotriene B4 + H+ + NADPH in the mitochondrion. RE3307, no gene assigned.
- 5-oxo-6E-12-epi-leukotriene B4 + H+ + NADPH <=> 6,7-dihydro-5-oxo-12-epi-leukotriene B + NADP+ in the mitochondrion. RE3308, no gene assigned.
- 6,7-dihydro-5-oxo-12-epi-leukotriene B + ATP + CoA => 5-oxo-12(S)-hydroxy-eicosa-8E,10E,14Z-trienoyl-CoA + AMP + Diphosphate in the mitochondrion. RE3345, no gene assigned.
- 5-oxo-12(S)-hydroxy-eicosa-8E,10E,14Z-trienoyl-CoA + O2 => 5-oxo-12(S)-hydroxy-eicosa-2E,8E,10E,14Z-tetraenoyl-CoA + Hydrogen peroxide in the mitochondrion. RE3341, no gene assigned.
- 5-oxo-12(S)-hydroxy-eicosa-2E,8E,10E,14Z-tetraenoyl-CoA + H2O <=> 3(S),12(S)-dihydroxy-5-oxo-eicosa-8E,10E,14Z-trienoyl-CoA in the mitochondrion. RE3344, no gene assigned.
- 3(S),12(S)-dihydroxy-5-oxo-eicosa-8E,10E,14Z-trienoyl-CoA + NAD+ <=> 3,5-dioxo-12(S)-hydroxy-eicosa-8E,10E,14Z-trienoyl-CoA + H+ + NADH in the mitochondrion. RE3340, no gene assigned.
- 6,7-dihydro-5-oxo-12-epi-leukotriene B + ATP + CoA => 5-oxo-12(R)-hydroxy-eicosa-8E,10E,14Z-trienoyl-CoA + AMP + Diphosphate in the mitochondrion. RE3335, no gene assigned.
- 5-oxo-12(R)-hydroxy-eicosa-8E,10E,14Z-trienoyl-CoA + O2 => 5-oxo-12(R)-hydroxy-eicosa-2E,8E,10E,14Z-tetraenoyl-CoA + Hydrogen peroxide in the mitochondrion. RE3334, no gene assigned.
- 5-oxo-12(R)-hydroxy-eicosa-2E,8E,10E,14Z-tetraenoyl-CoA + H2O <=> 3(S),12(R)-dihydroxy-5-oxo-eicosa-8E,10E,14Z-trienoyl-CoA in the mitochondrion. RE3337, no gene assigned.
- 3(S),12(R)-dihydroxy-5-oxo-eicosa-8E,10E,14Z-trienoyl-CoA + NAD+ <=> 3,5-dioxo-12(R)-hydroxy-eicosa-8E,10E,14Z-trienoyl-CoA + H+ + NADH in the mitochondrion. RE3338, no gene assigned.
- 6E-12-epi-leukotriene B4 + NADP+ <=> 5-oxo-6E-12-epi-leukotriene B4 + H+ + NADPH in the peroxisome. RE3307, no gene assigned.
- 5-oxo-6E-12-epi-leukotriene B4 + H+ + NADPH <=> 6,7-dihydro-5-oxo-12-epi-leukotriene B + NADP+ in the peroxisome. RE3308, no gene assigned.
- 6,7-dihydro-5-oxo-12-epi-leukotriene B + ATP + CoA => 5-oxo-12(R)-hydroxy-eicosa-8E,10E,14Z-trienoyl-CoA + AMP + Diphosphate in the peroxisome. RE3335, no gene assigned.
- 5-oxo-12(R)-hydroxy-eicosa-8E,10E,14Z-trienoyl-CoA + O2 => 5-oxo-12(R)-hydroxy-eicosa-2E,8E,10E,14Z-tetraenoyl-CoA + Hydrogen peroxide in the peroxisome. RE3334, no gene assigned.
- 5-oxo-12(R)-hydroxy-eicosa-2E,8E,10E,14Z-tetraenoyl-CoA + H2O <=> 3(S),12(R)-dihydroxy-5-oxo-eicosa-8E,10E,14Z-trienoyl-CoA in the peroxisome. RE3337, no gene assigned.
- 3(S),12(R)-dihydroxy-5-oxo-eicosa-8E,10E,14Z-trienoyl-CoA + NAD+ <=> 3,5-dioxo-12(R)-hydroxy-eicosa-8E,10E,14Z-trienoyl-CoA + H+ + NADH in the peroxisome. RE3338, no gene assigned.
- 6,7-dihydro-5-oxo-12-epi-leukotriene B + ATP + CoA => 5-oxo-12(S)-hydroxy-eicosa-8E,10E,14Z-trienoyl-CoA + AMP + Diphosphate in the peroxisome. RE3345, no gene assigned.
- 5-oxo-12(S)-hydroxy-eicosa-8E,10E,14Z-trienoyl-CoA + O2 => 5-oxo-12(S)-hydroxy-eicosa-2E,8E,10E,14Z-tetraenoyl-CoA + Hydrogen peroxide in the peroxisome. RE3341, no gene assigned.
- 5-oxo-12(S)-hydroxy-eicosa-2E,8E,10E,14Z-tetraenoyl-CoA + H2O <=> 3(S),12(S)-dihydroxy-5-oxo-eicosa-8E,10E,14Z-trienoyl-CoA in the peroxisome. RE3344, no gene assigned.
- 3(S),12(S)-dihydroxy-5-oxo-eicosa-8E,10E,14Z-trienoyl-CoA + NAD+ <=> 3,5-dioxo-12(S)-hydroxy-eicosa-8E,10E,14Z-trienoyl-CoA + H+ + NADH in the peroxisome. RE3340, no gene assigned.
- 3(S),12(R)-dihydroxy-5-oxo-eicosa-8E,10E,14Z-trienoyl-CoA + NAD+ <=> 3,5-dioxo-12(R)-hydroxy-eicosa-8E,10E,14Z-trienoyl-CoA + H+ + NADH in the cytosol. RE3338, no gene assigned.
- Prostaglandin J2 <=> Delta12-Prostaglandin J2 in the mitochondrion. RE3421, no gene assigned.
- Delta12-Prostaglandin J2 + Reduced glutathione <=> S-(9-deoxy-delta9,12-PGD2)-glutathione in the mitochondrion. RE3534, no gene assigned.
- 3(S),10(R)-OH-octadeca-6-trans-4,12-cis-trienoyl-CoA + H2O => 3(S),10(R)-OH-octadeca-6-trans-4,12-cis-trienoate + CoA + H+ in the cytosol. RE3444, no gene assigned.
- 3(S),5(S),12(R)-trihydroxy-eicosa-8-trans-6,14-cis-trienoyl-CoA + NAD+ <=> 3-oxo-5(S),12(R)-dihydroxy-eicosa-8-trans-6,14-cis-trienoyl-CoA + H+ + NADH in the cytosol. RE3448, no gene assigned.
- O2 + Timnodonic acid C20:5, n-3 => 5-hydroperoxy-EPA in the cytosol. Arachidonate 5-Lipoxygenase, no gene assigned.
- 5-hydroperoxy-EPA <=> Leukotriene A5 + H2O in the cytosol. RE3486, no gene assigned.
- Leukotriene A5 + H2O <=> Leukotriene B5 in the cytosol. Leukotriene-A4 Hydrolase, no gene assigned.
- Leukotriene B5 + H+ + NADPH + O2 => 20-hydroxy-leukotriene B5 + H2O + NADP+ in the cytosol. RE3506, no gene assigned.
- Leukotriene A5 + H2O <=> 5,12-dihydroxy-6E-LTB5 in the cytosol. RE3492, no gene assigned.
- Leukotriene A5 + Reduced glutathione <=> Leukotriene C5 in the cytosol. RE3495, no gene assigned.
- Leukotriene C5 + H2O <=> Leukotriene D5 + L-Glutamate in the cytosol. RE3494, no gene assigned.
- 5-hydroperoxy-EPA + 2 H+ <=> 5-HEPE; 5-hydroxyeicosapentaenoate + H2O in the cytosol. RE3493, no gene assigned.
- 5-HEPE; 5-hydroxyeicosapentaenoate + NADP+ <=> 5-oxo-EPE + H+ + NADPH in the cytosol. RE3502, no gene assigned.
- O2 + Timnodonic acid C20:5, n-3 => 15(R)-hydroperoxy-EPE in the cytosol. Prostaglandin-Endoperoxide Synthase, no gene assigned.
- O2 + Timnodonic acid C20:5, n-3 => 15(R)-hydroperoxy-EPE in the peroxisome. RE3488, no gene assigned.
- PGH3 <=> Prostaglandin E3 in the cytosol. Prostaglandin-E Synthase, no gene assigned.
- 15(R)-HEPE + O2 => 5(S),6(S)-epoxy-15(R)-HEPE + H2O in the nucleus. RE3498, no gene assigned.
- 15(R)-HEPE + O2 => 5(S),6(S)-epoxy-15(R)-HEPE + H2O in the endoplasmic reticulum. RE3498, no gene assigned.
- 5(S),6(S)-epoxy-15(R)-HEPE + H2O <=> 15-epi-lipoxin B5 in the endoplasmic reticulum. RE3500, no gene assigned.
- 5(S),6(S)-epoxy-15(R)-HEPE + H2O <=> 15-epi-lipoxin A5 in the endoplasmic reticulum. RE3501, no gene assigned.
- 5(S),6(S)-epoxy-15(R)-HEPE + H2O <=> 15-epi-lipoxin B5 in the cytosol. RE3500, no gene assigned.
- 5(S),6(S)-epoxy-15(R)-HEPE + H2O <=> 15-epi-lipoxin B5 in the peroxisome. RE3500, no gene assigned.
- 5(S),6(S)-epoxy-15(R)-HEPE + H2O <=> 15-epi-lipoxin A5 in the cytosol. RE3501, no gene assigned.
- 5-HEPE; 5-hydroxyeicosapentaenoate + NADP+ <=> 5-oxo-EPE + H+ + NADPH in the peroxisome. RE3502, no gene assigned.
- 18R-HEPE + O2 => 5,6-epoxy,18R-HEPE + H2O in the cytosol. RE3503, no gene assigned.
- 5,6-epoxy,18R-HEPE + H2O <=> 5,12,18R-TriHEPE in the cytosol. RE3499, no gene assigned.
- Leukotriene B5 + H+ + NADPH + O2 => 20-hydroxy-leukotriene B5 + H2O + NADP+ in the endoplasmic reticulum. RE3506, no gene assigned.
- Delta12-Prostaglandin J2 + Reduced glutathione <=> S-(9-deoxy-delta9,12-PGD2)-glutathione in the cytosol. RE3534, no gene assigned.
- S-(9-deoxy-delta9,12-PGD2)-glutathione + H+ + NADPH <=> S-(11-OH-9-deoxy-delta9,12-PGD2)-glutathione + NADP+ in the cytosol. RE3536, no gene assigned.
- Prostaglandin A2 + Reduced glutathione <=> S-(PGA2)-glutathione in the cytosol. RE3554, no gene assigned.
- (8Z,11Z,14Z)-eicosatrienoic acid + 2 O2 => Prostaglandin G1 in the cytosol. RE3571, no gene assigned.
- (8Z,11Z,14Z)-eicosatrienoic acid + 2 O2 => Prostaglandin G1 in the endoplasmic reticulum. RE3571, no gene assigned.
- 16,18-oxo-18-CoA-dinor-LTE4 + H+ + NADH <=> 16(S)-hydroxy-18-oxo-18-CoA-LTE4 + NAD+ in the peroxisome. RE3573, no gene assigned.
- 16E-18-oxo-18-CoA-dinor-LTE4 + H2O <=> 16(S)-hydroxy-18-oxo-18-CoA-LTE4 in the peroxisome. RE3583, no gene assigned.
- 12-oxo-20-carboxy-leukotriene B4 + H+ + NADPH <=> 12-oxo-10,11-dihydro-20-COOH-LTB4 + NADP+ in the mitochondrion. RE3596, no gene assigned.
- Arachidonic acid + 2 O2 => Prostaglandin-g2 in the endoplasmic reticulum. Prostaglandin-Endoperoxide Synthase, no gene assigned.
- 6-oxo-prostaglandin F1alpha <=> H2O + Prostaglandin I2 in the cytosol. HMR 1318, no gene assigned.
- Dihomo-gamma-linolenic acid (n-6) + O2 => 15-hydroperoxyeicosa-8Z,11Z,13E-trienoate in the cytosol. Arachidonate 15-Lipoxygenase, no gene assigned.
- 15-hydroperoxyeicosa-8Z,11Z,13E-trienoate + 2 H+ <=> 15-hydroxy-(8Z,11Z,13E)-eicosatrienoate + H2O in the cytosol. RE3570, no gene assigned.

Subsystem: EICOSANOID METABOLISM